One subsystem of blankName (saracardoso/Metabolic_Models), a genome-scale metabolic model of Homo sapiens: 44 reactions and 17 genes.

1. MAR07501
   chondroitin sulfate A (GalNAc4S-GlcA) proteoglycan + H2O → [protein]-L-serine + chondroitin sulfate A (GalNAc4S-GlcA), free chain  (lysosome)
   MetaNetX MNXR96921

2. MAR07502, EC 3.1.6.12
   chondroitin sulfate A (GalNAc4S-GlcA), free chain + H2O → chondroitin sulfate A (GalNAc4S-GlcA), degradation product 1 + H+ + sulfate  (lysosome)
   Genes: ARSB
   MetaNetX MNXR104179

3. MAR07504, EC 3.2.1.52
   chondroitin sulfate A (GalNAc4S-GlcA), degradation product 1 + H2O → chondroitin sulfate A (GalNAc4S-GlcA), degradation product 2 + N-acetylgalactosamine  (lysosome)
   Genes: HEXB or HEXD or HEXA
   MetaNetX MNXR101819

4. MAR07505, EC 3.2.1.31
   chondroitin sulfate A (GalNAc4S-GlcA), degradation product 2 + H2O → chondroitin sulfate A (GalNAc4S-GlcA), degradation product 3 + glucuronate  (lysosome)
   Genes: KL or GUSB
   MetaNetX MNXR100158

5. MAR07506, EC 3.1.6.12
   chondroitin sulfate A (GalNAc4S-GlcA), degradation product 3 + H2O → chondroitin sulfate A (GalNAc4S-GlcA), degradation product 4 + H+ + sulfate  (lysosome)
   Genes: ARSB
   MetaNetX MNXR104180

6. MAR07507, EC 3.2.1.35, 3.2.1.52
   chondroitin sulfate A (GalNAc4S-GlcA), degradation product 4 + H2O → chondroitin sulfate A (GalNAc4S-GlcA), degradation product 5 + N-acetylgalactosamine  (lysosome)
   Genes: HEXB or HYAL2 or HYAL4 or SPAM1 or HYAL1 or HEXD or HYAL3 or HEXA
   MetaNetX MNXR101828

7. MAR07508
   chondroitin sulfate A (GalNAc4S-GlcA), degradation product 5 + 4 H2O → D-xylose + 2 galactose + glucuronate + H+ + sulfate  (lysosome)
   MetaNetX MNXR101072

8. MAR07503, EC 3.2.1.35, 3.2.1.52
   chondroitin sulfate A (GalNAc4S-GlcA), free chain + 2 H2O → chondroitin sulfate A (GalNAc4S-GlcA), degradation product 2 + H+ + N-acetylgalactosamine + sulfate  (lysosome)
   Genes: HEXB or HYAL2 or HYAL4 or SPAM1 or HYAL1 or HEXD or HYAL3 or HEXA
   MetaNetX MNXR101846 Closed in the default model.

9. MAR07513
   chondroitin sulfate B - dermatan sulfate (IdoA2S-GalNAc4S) proteoglycan + H2O → [protein]-L-serine + chondroitin sulfate B - dermatan sulfate (IdoA2S-GalNAc4S), free chain  (lysosome)
   MetaNetX MNXR96922

10. MAR07514, EC 3.1.6.12
   chondroitin sulfate B - dermatan sulfate (IdoA2S-GalNAc4S), free chain + H2O → chondroitin sulfate B - dermatan sulfate (IdoA2S-GalNAc4S), degradation product 1 + H+ + sulfate  (lysosome)
   Genes: ARSB
   MetaNetX MNXR104181

11. MAR07516, EC 3.2.1.52
   chondroitin sulfate B - dermatan sulfate (IdoA2S-GalNAc4S), degradation product 1 + H2O → chondroitin sulfate B - dermatan sulfate (IdoA2S-GalNAc4S), degradation product 2 + N-acetylgalactosamine  (lysosome)
   Genes: HEXB or HEXD or HEXA
   MetaNetX MNXR101829

12. MAR07517, EC 3.1.6.13
   chondroitin sulfate B - dermatan sulfate (IdoA2S-GalNAc4S), degradation product 2 + H2O → chondroitin sulfate B - dermatan sulfate (IdoA2S-GalNAc4S), degradation product 3 + H+ + sulfate  (lysosome)
   Genes: IDS
   MetaNetX MNXR104161

13. MAR07518, EC 3.2.1.76
   chondroitin sulfate B - dermatan sulfate (IdoA2S-GalNAc4S), degradation product 3 + H2O → chondroitin sulfate A (GalNAc4S-GlcA), degradation product 3 + L-iduronic acid  (lysosome)
   Genes: IDUA
   MetaNetX MNXR100800

14. MAR07515, EC 3.2.1.35, 3.2.1.52
   chondroitin sulfate B - dermatan sulfate (IdoA2S-GalNAc4S), free chain + 2 H2O → chondroitin sulfate B - dermatan sulfate (IdoA2S-GalNAc4S), degradation product 2 + H+ + N-acetylgalactosamine + sulfate  (lysosome)
   Genes: HEXB or HYAL2 or HYAL4 or SPAM1 or HYAL1 or HEXD or HYAL3 or HEXA
   MetaNetX MNXR101850 Closed in the default model.

15. MAR07525
   chondroitin sulfate C (GalNAc6S-GlcA) proteoglycan + H2O → [protein]-L-serine + chondroitin sulfate C (GalNAc6S-GlcA), free chain  (lysosome)
   MetaNetX MNXR96923

16. MAR07526, EC 3.1.6.4, 3.2.1.18, 3.2.1.23, 3.4.16.5
   chondroitin sulfate C (GalNAc6S-GlcA), free chain + H2O → chondroitin sulfate C (GalNAc6S-GlcA), degradation product 1 + H+ + sulfate  (lysosome)
   Genes: CTSA and GALNS and GLB1 and NEU1
   MetaNetX MNXR104229

17. MAR07528, EC 3.2.1.52
   chondroitin sulfate C (GalNAc6S-GlcA), degradation product 1 + H2O → chondroitin sulfate C (GalNAc6S-GlcA), degradation product 2 + N-acetylgalactosamine  (lysosome)
   Genes: HEXB or HEXD or HEXA
   MetaNetX MNXR101830

18. MAR07529, EC 3.2.1.31
   chondroitin sulfate C (GalNAc6S-GlcA), degradation product 2 + H2O → chondroitin sulfate C (GalNAc6S-GlcA), degradation product 3 + glucuronate  (lysosome)
   Genes: KL or GUSB
   MetaNetX MNXR100159

19. MAR07530, EC 3.1.6.4, 3.2.1.18, 3.2.1.23, 3.4.16.5
   chondroitin sulfate C (GalNAc6S-GlcA), degradation product 3 + H2O → chondroitin sulfate C (GalNAc6S-GlcA), degradation product 4 + H+ + sulfate  (lysosome)
   Genes: CTSA and GALNS and GLB1 and NEU1
   MetaNetX MNXR104230

20. MAR07532, EC 3.2.1.52
   chondroitin sulfate C (GalNAc6S-GlcA), degradation product 4 + H2O → chondroitin sulfate C (GalNAc6S-GlcA), degradation product 5 + N-acetylgalactosamine  (lysosome)
   Genes: HEXB or HEXD or HEXA
   MetaNetX MNXR101831

21. MAR07533
   chondroitin sulfate C (GalNAc6S-GlcA), degradation product 5 + 4 H2O → D-xylose + 2 galactose + glucuronate + H+ + sulfate  (lysosome)
   MetaNetX MNXR101073

22. MAR07531, EC 3.2.1.52
   chondroitin sulfate C (GalNAc6S-GlcA), degradation product 3 + 2 H2O → chondroitin sulfate C (GalNAc6S-GlcA), degradation product 5 + H+ + N-acetylgalactosamine + sulfate  (lysosome)
   Genes: HEXB or HEXD or HEXA
   MetaNetX MNXR101852

23. MAR07527, EC 3.2.1.52
   chondroitin sulfate C (GalNAc6S-GlcA), free chain + 2 H2O → chondroitin sulfate C (GalNAc6S-GlcA), degradation product 2 + H+ + N-acetylgalactosamine + sulfate  (lysosome)
   Genes: HEXB or HEXD or HEXA
   MetaNetX MNXR101851

24. MAR07541
   chondroitin sulfate D (GlcNAc6S-GlcA2S) proteoglycan + H2O → [protein]-L-serine + chondroitin sulfate D (GlcNAc6S-GlcA2S), free chain  (lysosome)
   MetaNetX MNXR96924

25. MAR07542, EC 3.1.6.4, 3.2.1.18, 3.2.1.23, 3.4.16.5
   chondroitin sulfate D (GlcNAc6S-GlcA2S), free chain + H2O → chondroitin sulfate D (GlcNAc6S-GlcA2S), degradation product 1 + H+ + sulfate  (lysosome)
   Genes: CTSA and GALNS and GLB1 and NEU1
   MetaNetX MNXR104231

26. MAR07544, EC 3.2.1.52
   chondroitin sulfate D (GlcNAc6S-GlcA2S), degradation product 1 + H2O → chondroitin sulfate D (GlcNAc6S-GlcA2S), degradation product 2 + N-acetylgalactosamine  (lysosome)
   Genes: HEXB or HEXD or HEXA
   MetaNetX MNXR101832

27. MAR07545
   chondroitin sulfate D (GlcNAc6S-GlcA2S), degradation product 2 + H2O → chondroitin sulfate D (GlcNAc6S-GlcA2S), degradation product 3 + H+ + sulfate  (lysosome)
   MetaNetX MNXR104162

28. MAR07546, EC 3.2.1.31
   chondroitin sulfate D (GlcNAc6S-GlcA2S), degradation product 3 + H2O → chondroitin sulfate D (GlcNAc6S-GlcA2S), degradation product 4 + glucuronate  (lysosome)
   Genes: KL or GUSB
   MetaNetX MNXR100160

29. MAR07547, EC 3.1.6.4, 3.2.1.18, 3.2.1.23, 3.4.16.5
   chondroitin sulfate D (GlcNAc6S-GlcA2S), degradation product 4 + H2O → chondroitin sulfate D (GlcNAc6S-GlcA2S), degradation product 5 + H+ + sulfate  (lysosome)
   Genes: CTSA and GALNS and GLB1 and NEU1
   MetaNetX MNXR104232

30. MAR07549, EC 3.2.1.52
   chondroitin sulfate D (GlcNAc6S-GlcA2S), degradation product 5 + H2O → chondroitin sulfate D (GlcNAc6S-GlcA2S), degradation product 6 + N-acetylgalactosamine  (lysosome)
   Genes: HEXB or HEXD or HEXA
   MetaNetX MNXR101833

31. MAR07550
   chondroitin sulfate D (GlcNAc6S-GlcA2S), degradation product 6 + H2O → chondroitin sulfate C (GalNAc6S-GlcA), degradation product 5 + H+ + sulfate  (lysosome)
   MetaNetX MNXR104163

32. MAR07548, EC 3.2.1.52
   chondroitin sulfate D (GlcNAc6S-GlcA2S), degradation product 4 + 2 H2O → chondroitin sulfate D (GlcNAc6S-GlcA2S), degradation product 6 + H+ + N-acetylgalactosamine + sulfate  (lysosome)
   Genes: HEXB or HEXD or HEXA
   MetaNetX MNXR101854

33. MAR07543, EC 3.2.1.52
   chondroitin sulfate D (GlcNAc6S-GlcA2S), free chain + 2 H2O → chondroitin sulfate D (GlcNAc6S-GlcA2S), degradation product 2 + H+ + N-acetylgalactosamine + sulfate  (lysosome)
   Genes: HEXB or HEXD or HEXA
   MetaNetX MNXR101853

34. MAR07557
   chondroitin sulfate E (GalNAc4,6diS-GlcA) proteoglycan + H2O → [protein]-L-serine + chondroitin sulfate E (GalNAc4,6diS-GlcA), free chain  (lysosome)
   MetaNetX MNXR96925

35. MAR07558, EC 3.1.6.12
   chondroitin sulfate E (GalNAc4,6diS-GlcA), free chain + H2O → chondroitin sulfate E (GalNAc4,6diS-GlcA), degradation product 1 + H+ + sulfate  (lysosome)
   Genes: ARSB
   MetaNetX MNXR104182

36. MAR07560, EC 3.1.6.4, 3.2.1.18, 3.2.1.23, 3.4.16.5
   chondroitin sulfate E (GalNAc4,6diS-GlcA), degradation product 1 + H2O → chondroitin sulfate E (GalNAc4,6diS-GlcA), degradation product 2 + H+ + sulfate  (lysosome)
   Genes: CTSA and GALNS and GLB1 and NEU1
   MetaNetX MNXR104233

37. MAR07561, EC 3.2.1.52
   chondroitin sulfate E (GalNAc4,6diS-GlcA), degradation product 2 + H2O → chondroitin sulfate E (GalNAc4,6diS-GlcA), degradation product 3 + N-acetylgalactosamine  (lysosome)
   Genes: HEXB or HEXD or HEXA
   MetaNetX MNXR101834

38. MAR07562, EC 3.2.1.31
   chondroitin sulfate E (GalNAc4,6diS-GlcA), degradation product 3 + H2O → chondroitin sulfate E (GalNAc4,6diS-GlcA), degradation product 4 + glucuronate  (lysosome)
   Genes: KL or GUSB
   MetaNetX MNXR100161

39. MAR07563, EC 3.2.1.52
   chondroitin sulfate E (GalNAc4,6diS-GlcA), degradation product 4 + 3 H2O → chondroitin sulfate E (GalNAc4,6diS-GlcA), degradation product 7 + 2 H+ + N-acetylgalactosamine + 2 sulfate  (lysosome)
   Genes: HEXB or HEXD or HEXA
   MetaNetX MNXR101856

40. MAR07567
   chondroitin sulfate E (GalNAc4,6diS-GlcA), degradation product 7 + 5 H2O → D-xylose + 2 galactose + glucuronate + 2 H+ + 2 sulfate  (lysosome)
   MetaNetX MNXR101074

41. MAR07564, EC 3.1.6.12
   chondroitin sulfate E (GalNAc4,6diS-GlcA), degradation product 4 + H2O → chondroitin sulfate E (GalNAc4,6diS-GlcA), degradation product 5 + H+ + sulfate  (lysosome)
   Genes: ARSB
   MetaNetX MNXR104183

42. MAR07565, EC 3.4.16.5, 3.2.1.35, 3.1.6.4, 3.2.1.23
   chondroitin sulfate E (GalNAc4,6diS-GlcA), degradation product 5 + H2O → chondroitin sulfate E (GalNAc4,6diS-GlcA), degradation product 6 + H+ + sulfate  (lysosome)
   Genes: CTSA or HYAL2 or HYAL4 or SPAM1 or HYAL1 or GALNS or GLB1 or HYAL3
   MetaNetX MNXR104234

43. MAR07566, EC 3.2.1.52
   chondroitin sulfate E (GalNAc4,6diS-GlcA), degradation product 6 + H2O → chondroitin sulfate E (GalNAc4,6diS-GlcA), degradation product 7 + N-acetylgalactosamine  (lysosome)
   Genes: HEXB or HEXD or HEXA
   MetaNetX MNXR101835

44. MAR07559, EC 3.2.1.35, 3.2.1.52
   chondroitin sulfate E (GalNAc4,6diS-GlcA), free chain + 3 H2O → chondroitin sulfate E (GalNAc4,6diS-GlcA), degradation product 3 + 2 H+ + N-acetylgalactosamine + 2 sulfate  (lysosome)
   Genes: HEXB or HYAL2 or HYAL4 or SPAM1 or HYAL1 or HEXD or HYAL3 or HEXA
   MetaNetX MNXR101855 Closed in the default model.

Subsystem: Chondroitin sulfate degradation